One subsystem of model_Tgondii_diamond (BioSystemsUM/merlinv4_paper), a genome-scale metabolic model of Toxoplasma gondii ME49: 7 reactions and 5 genes.

reaction | equation | compartment | EC | gene rule | PMID
CDP-choline + 1-Alkyl-2-acetyl-sn-glycerol <=> CMP + 2-Acetyl-1-alkyl-sn-glycero-3-phosphocholine | 1-Alkyl-2-acetyl-sn-glycerol + CDP-choline ⇌ CMP + 2-Acetyl-1-alkyl-sn-glycero-3-phosphocholine | inside | 2.7.8.2 | TGME49_261760 | -
2-Acyl-1-alkyl-sn-glycero-3-phosphate + H2O <=> 1-Alkyl-2-acylglycerol + Orthophosphate | H2O + 2-Acyl-1-alkyl-sn-glycero-3-phosphate ⇌ 1-Alkyl-2-acylglycerol + Orthophosphate | inside | 3.1.3.4 | TGME49_230690 or TGME49_247360 | -
CDP-ethanolamine + 1-Alkyl-2-acylglycerol <=> CMP + 1-Alkyl-2-acylglycerophosphoethanolamine | 1-Alkyl-2-acylglycerol + CDP-ethanolamine ⇌ CMP + 1-Alkyl-2-acylglycerophosphoethanolamine | inside | 2.7.8.1 | TGME49_261760 | -
1-Alkyl-2-acylglycerol + CDP-choline <=> 1-Radyl-2-acyl-sn-glycero-3-phosphocholine + CMP | 1-Alkyl-2-acylglycerol + CDP-choline ⇌ CMP + 1-Radyl-2-acyl-sn-glycero-3-phosphocholine | inside | 2.7.8.2 | TGME49_261760 | -
Acyl-CoA + 1-Organyl-2-lyso-sn-glycero-3-phosphocholine <=> CoA + 1-Radyl-2-acyl-sn-glycero-3-phosphocholine | Acyl-CoA + 1-Organyl-2-lyso-sn-glycero-3-phosphocholine ⇌ 1-Radyl-2-acyl-sn-glycero-3-phosphocholine + CoA | inside | 2.3.1.63, 2.3.1.23 | TGME49_309210 or TGME49_223910 | -
O-1-Alk-1-enyl-2-acyl-sn-glycero-3-phosphoethanolamine + CMP <=> 1-Alkenyl-2-acylglycerol + CDP-ethanolamine | CMP + O-1-Alk-1-enyl-2-acyl-sn-glycero-3-phosphoethanolamine ⇌ 1-Alkenyl-2-acylglycerol + CDP-ethanolamine | inside | 2.7.8.1 | TGME49_261760 | -
CDP-choline + 1-Alkenyl-2-acylglycerol <=> CMP + Plasmenylcholine | 1-Alkenyl-2-acylglycerol + CDP-choline ⇌ CMP + Plasmenylcholine | inside | 2.7.8.22 | TGME49_261760 | -

Genes: TGME49_261760, TGME49_230690, TGME49_247360, TGME49_309210, TGME49_223910

Subsystem: Ether lipid metabolism